One subsystem of Path2Models BMID000000140679, a genome-scale metabolic model of Streptococcus parasanguinis (strain ATCC 15912 / DSM 6778 / CIP 104372 / LMG 14537): 4 reactions and 4 genes.
The model assigns no subsystems; reactions are grouped by the KEGG pathway of their KEGG reaction, so a group may be only a fragment of its pathway. Arrows are two-way because the pipeline did not curate directions.

1. D-glyceraldehyde-3-phosphate aldose-ketose-isomerase, EC 5.3.1.1
   glycerone phosphate <=> D-glyceraldehyde 3-phosphate  (intracellular)
   Genes: tpiA or MetaCyc_GI5E_879_MONOMER
   KEGG R01015

2. 1D-myo-Inositol 3-phosphate phosphohydrolase, EC 3.1.3.25
   H2O + 1D-myo-inositol 3-phosphate(2-) <=> myo-inositol + phosphate  (intracellular)
   Genes: HMPREF0833_RS01370
   KEGG R01187

3. 1D-myo-Inositol 4-phosphate phosphohydrolase, EC 3.1.3.25
   H2O + 1D-myo-inositol 4-phosphate(2-) <=> myo-inositol + phosphate  (intracellular)
   Genes: HMPREF0833_RS01370
   KEGG R01186

4. 1D-myo-Inositol 1-phosphate phosphohydrolase, EC 3.1.3.25
   H2O + 1D-myo-inositol 1-phosphate(2-) <=> myo-inositol + phosphate  (intracellular)
   Genes: HMPREF0833_RS01370 or MetaCyc_GI5E_282_MONOMER
   KEGG R01185

Genes: tpiA, MetaCyc_GI5E_879_MONOMER, HMPREF0833_RS01370, MetaCyc_GI5E_282_MONOMER

Subsystem: Inositol phosphate metabolism